Transport, Inner Membrane in Anaerococcus obesiensis ph10
Subsystem of EMBL GEMs Anaerococcus obesiensis ph10, a genome-scale metabolic model of Anaerococcus obesiensis ph10. It holds 66 reactions and 20 genes.
The model file names no subsystems; reactions are grouped by the subsystem or pathway that their identifiers have in BiGG, VMH, KEGG or MetaCyc, so a group may be only a fragment of its pathway.

1. 1,2 diacylglycerol transport via flipping (periplasm to cytoplasm, n-C12:0) (12DGR120tipp)
   1,2-Diacyl-sn-glycerol (didodecanoyl, n-C12:0) [periplasm] -> 1,2-Diacyl-sn-glycerol (didodecanoyl, n-C12:0) [cytosol]

2. 1,2 diacylglycerol transport via flipping (periplasm to cytoplasm, n-C14:0) (12DGR140tipp)
   1,2-Diacyl-sn-glycerol (ditetradecanoyl, n-C14:0) [periplasm] -> 1,2-Diacyl-sn-glycerol (ditetradecanoyl, n-C14:0) [cytosol]

3. 1,2 diacylglycerol transport via flipping (periplasm to cytoplasm, n-C16:0) (12DGR160tipp)
   1,2-Diacyl-sn-glycerol (dihexadecanoyl, n-C16:0) [periplasm] -> 1,2-Diacyl-sn-glycerol (dihexadecanoyl, n-C16:0) [cytosol]

4. 1,2 diacylglycerol transport via flipping (periplasm to cytoplasm, n-C16:1) (12DGR161tipp)
   1,2-Diacyl-sn-glycerol (dihexadec-9-enoyl, n-C16:1) [periplasm] -> 1,2-Diacyl-sn-glycerol (dihexadec-9-enoyl, n-C16:1) [cytosol]

5. 1,2 diacylglycerol transport via flipping (periplasm to cytoplasm, n-C18:0) (12DGR180tipp)
   1,2-Diacyl-sn-glycerol (dioctadecanoyl, n-C18:0) [periplasm] -> 1,2-Diacyl-sn-glycerol (dioctadecanoyl, n-C18:0) [cytosol]

6. 1,2 diacylglycerol transport via flipping (periplasm to cytoplasm, n-C18:1) (12DGR181tipp)
   1,2-Diacyl-sn-glycerol (dioctadec-11-enoyl, n-C18:1) [periplasm] -> 1,2-Diacyl-sn-glycerol (dioctadec-11-enoyl, n-C18:1) [cytosol]

7. 2-Acyl-sn-glycero-3-phosphoethanolamine (n-C12:0) transporter via facilitated diffusion (periplasm) (2AGPE120tipp)
   2-Acyl-sn-glycero-3-phosphoethanolamine (n-C12:0) [periplasm] -> 2-Acyl-sn-glycero-3-phosphoethanolamine (n-C12:0) [cytosol]

8. 2-Acyl-sn-glycero-3-phosphoethanolamine (n-C14:0) transporter via facilitated diffusion (periplasm) (2AGPE140tipp)
   2-Acyl-sn-glycero-3-phosphoethanolamine (n-C14:0) [periplasm] -> 2-Acyl-sn-glycero-3-phosphoethanolamine (n-C14:0) [cytosol]

9. 2-Acyl-sn-glycero-3-phosphoethanolamine (n-C16:0) transporter via facilitated diffusion (periplasm) (2AGPE160tipp)
   2-Acyl-sn-glycero-3-phosphoethanolamine (n-C16:0) [periplasm] -> 2-Acyl-sn-glycero-3-phosphoethanolamine (n-C16:0) [cytosol]

10. 2-Acyl-sn-glycero-3-phosphoethanolamine (n-C18:0) transporter via facilitated diffusion (periplasm) (2AGPE180tipp)
   2-Acyl-sn-glycero-3-phosphoethanolamine (n-C18:0) [periplasm] -> 2-Acyl-sn-glycero-3-phosphoethanolamine (n-C18:0) [cytosol]

11. 2-Acyl-sn-glycero-3-phosphoglycerol (n-C14:0) transporter via facilitated diffusion (periplasm) (2AGPG140tipp)
   2-Acyl-sn-glycero-3-phosphoglycerol (n-C14:0) [periplasm] -> 2-Acyl-sn-glycero-3-phosphoglycerol (n-C14:0) [cytosol]

12. 2-Acyl-sn-glycero-3-phosphoglycerol (n-C14:1) transporter via facilitated diffusion (periplasm) (2AGPG141tipp)
   2-Acyl-sn-glycero-3-phosphoglycerol (n-C14:1) [periplasm] -> 2-Acyl-sn-glycero-3-phosphoglycerol (n-C14:1) [cytosol]

13. 2-Acyl-sn-glycero-3-phosphoglycerol (n-C16:1) transporter via facilitated diffusion (periplasm) (2AGPG161tipp)
   2-Acyl-sn-glycero-3-phosphoglycerol (n-C16:1) [periplasm] -> 2-Acyl-sn-glycero-3-phosphoglycerol (n-C16:1) [cytosol]

14. 2DHGLCNkt tpp (2DHGLCNkt_tpp)
   H+ [periplasm] + 2-Dehydro-D-gluconate [periplasm] -> H+ [cytosol] + 2-Dehydro-D-gluconate [cytosol]

15. 3OXOADPt LPAREN pp RPAREN (3OXOADPt_pp)
   H+ [periplasm] + 3-Oxoadipate [periplasm] <-> H+ [cytosol] + 3-Oxoadipate [cytosol]

16. 4 hydroxyphenylacetate transport in via proton symport periplasm (4HOXPACt2pp)
   H+ [periplasm] + 4-Hydroxyphenylacetate [periplasm] -> H+ [cytosol] + 4-Hydroxyphenylacetate [cytosol]
   Genes: WP_019118787.1

17. N-acetylmuramate transport via PEP:Pyr PTS (periplasm) (ACMUMptspp)
   Phosphoenolpyruvate [cytosol] + N-Acetylmuramate [periplasm] -> N-acetylmuramate 6-phosphate [cytosol] + Pyruvate [cytosol]

18. Adenine transport via proton symport (reversible) (periplasm) (ADEt2rpp)
   Adenine [periplasm] + H+ [periplasm] <-> Adenine [cytosol] + H+ [cytosol]
   Genes: WP_019118219.1 or WP_019118637.1

19. L-alanine transport in via sodium symport (periplasm) (ALAt4pp)
   L-Alanine [periplasm] + Sodium [periplasm] -> L-Alanine [cytosol] + Sodium [cytosol]
   Genes: WP_004839557.1

20. L-ascorbate transport via PEP:Pyr PTS (periplasm) (ASCBptspp)
   Phosphoenolpyruvate [cytosol] + L-Ascorbate [periplasm] -> L-ascorbate-6-phosphate [cytosol] + Pyruvate [cytosol]

21. L-aspartate transport in via proton symport (periplasm) (ASPt2pp)
   L-Aspartate [periplasm] + H+ [periplasm] -> L-Aspartate [cytosol] + H+ [cytosol]
   Genes: WP_019118332.1 or WP_026074047.1

22. L-cysteine export via facilitated transport (CYStpp)
   L-Cysteine [cytosol] -> L-Cysteine [periplasm]
   Genes: WP_019118109.1

23. Fructose transport via PEP:Pyr PTS (f6p generating) (periplasm) (FRUpts2pp)
   Phosphoenolpyruvate [cytosol] + D-Fructose [periplasm] -> D-Fructose 6-phosphate [cytosol] + Pyruvate [cytosol]
   Genes: (WP_004838740.1 and WP_004839902.1 and WP_019118885.1 and WP_019118886.1) or (WP_004838740.1 and WP_004839902.1 and WP_019117729.1 and WP_019118885.1 and WP_019118886.1)

24. Sn-glycerol-3-phosphoglycerol transport via ABC system (periplasm) (G3PGabcpp)
   ATP [cytosol] + H2O [cytosol] + Glycerophosphoglycerol [periplasm] -> ADP [cytosol] + Glycerophosphoglycerol [cytosol] + H+ [cytosol] + Phosphate [cytosol]

25. D-gluconate transport via proton symport, reversible (periplasm) (GLCNt2rpp)
   D-Gluconate [periplasm] + H+ [periplasm] <-> D-Gluconate [cytosol] + H+ [cytosol]
   Genes: WP_019118950.1

26. D-glucose transport via PEP:Pyr PTS (periplasm) (GLCptspp)
   Phosphoenolpyruvate [cytosol] + D-Glucose [periplasm] -> D-Glucose 6-phosphate [cytosol] + Pyruvate [cytosol]
   Genes: (WP_004838740.1 and WP_004839902.1 and WP_019118885.1 and WP_019118886.1) or (WP_004838740.1 and WP_004839902.1 and WP_019117729.1 and WP_019118885.1 and WP_019118886.1)

27. D-glucuronate transport via proton symport, reversible (periplasm) (GLCURt2rpp)
   D-Glucuronate [periplasm] + H+ [periplasm] <-> D-Glucuronate [cytosol] + H+ [cytosol]
   Genes: WP_019118958.1

28. L-glutamate transport via proton symport, reversible (periplasm) (GLUt2rpp)
   L-Glutamate [periplasm] + H+ [periplasm] <-> L-Glutamate [cytosol] + H+ [cytosol]
   Genes: WP_019118332.1 or WP_026074047.1

29. Glycerol transport via channel (periplasm) (GLYCtpp)
   Glycerol [cytosol] <-> Glycerol [periplasm]
   Genes: none (spontaneous)

30. Glycine transport in via sodium symport (periplasm) (GLYt4pp)
   Glycine [periplasm] + Sodium [periplasm] -> Glycine [cytosol] + Sodium [cytosol]
   Genes: WP_004839557.1

31. Guanine transport in via proton symport (periplasm) (GUAt2pp)
   Guanine [periplasm] + H+ [periplasm] -> Guanine [cytosol] + H+ [cytosol]
   Genes: WP_019118219.1 or WP_019118637.1

32. H2O transport via diffusion (periplasm) (H2Otpp)
   H2O [periplasm] <-> H2O [cytosol]
   Genes: none (spontaneous)

33. Hypoxanthine transport in via proton symport (periplasm) (HXANt2pp)
   H+ [periplasm] + Hypoxanthine [periplasm] -> H+ [cytosol] + Hypoxanthine [cytosol]
   Genes: WP_019118219.1

34. Hypoxanthine transport (periplasm) (HYXNtpp)
   Hypoxanthine [periplasm] <-> Hypoxanthine [cytosol]

35. L-alanyl-L-glutamate transport in via proton symport (periplasm) (LALALGLUtpp)
   L-alanine-L-glutamate [periplasm] + H+ [periplasm] -> L-alanine-L-glutamate [cytosol] + H+ [cytosol]

36. Phosphatidate transport via ABC system (n-C12:0, periplasm) (PA120abcpp)
   ATP [cytosol] + H2O [cytosol] + 1,2-didodecanoyl-sn-glycerol 3-phosphate [cytosol] -> ADP [cytosol] + H+ [cytosol] + Phosphate [cytosol] + 1,2-didodecanoyl-sn-glycerol 3-phosphate [periplasm]
   Genes: WP_019118057.1

37. Phosphatidate transport via ABC system (n-C14:0, periplasm) (PA140abcpp)
   ATP [cytosol] + H2O [cytosol] + 1,2-ditetradecanoyl-sn-glycerol 3-phosphate [cytosol] -> ADP [cytosol] + H+ [cytosol] + Phosphate [cytosol] + 1,2-ditetradecanoyl-sn-glycerol 3-phosphate [periplasm]
   Genes: WP_019118057.1

38. Phosphatidate transport via ABC system (n-C16:0, periplasm) (PA160abcpp)
   ATP [cytosol] + H2O [cytosol] + 1,2-dihexadecanoyl-sn-glycerol 3-phosphate [cytosol] -> ADP [cytosol] + H+ [cytosol] + Phosphate [cytosol] + 1,2-dihexadecanoyl-sn-glycerol 3-phosphate [periplasm]
   Genes: WP_019118057.1

39. Phosphatidate transport via ABC system (n-C16:1, periplasm) (PA161abcpp)
   ATP [cytosol] + H2O [cytosol] + 1,2-dihexadec-9-enoyl-sn-glycerol 3-phosphate [cytosol] -> ADP [cytosol] + H+ [cytosol] + Phosphate [cytosol] + 1,2-dihexadec-9-enoyl-sn-glycerol 3-phosphate [periplasm]
   Genes: WP_019118057.1

40. Phosphatidate transport via ABC system (n-C18:0, periplasm) (PA180abcpp)
   ATP [cytosol] + H2O [cytosol] + 1,2-dioctadecanoyl-sn-glycerol 3-phosphate [cytosol] -> ADP [cytosol] + H+ [cytosol] + Phosphate [cytosol] + 1,2-dioctadecanoyl-sn-glycerol 3-phosphate [periplasm]
   Genes: WP_019118057.1

41. Phosphatidate transport via ABC system (n-C18:1, periplasm) (PA181abcpp)
   ATP [cytosol] + H2O [cytosol] + 1,2-dioctadec-11-enoyl-sn-glycerol 3-phosphate [cytosol] -> ADP [cytosol] + H+ [cytosol] + Phosphate [cytosol] + 1,2-dioctadec-11-enoyl-sn-glycerol 3-phosphate [periplasm]
   Genes: WP_019118057.1

42. Phosphatidylethanolamine transport via ABC system (n-C12:0, periplasm) (PE120abcpp)
   ATP [cytosol] + H2O [cytosol] + Phosphatidylethanolamine (didodecanoyl, n-C12:0) [cytosol] -> ADP [cytosol] + H+ [cytosol] + Phosphate [cytosol] + Phosphatidylethanolamine (didodecanoyl, n-C12:0) [periplasm]
   Genes: WP_019118057.1

43. Phosphatidylethanolamine transport via ABC system (n-C14:0, periplasm) (PE140abcpp)
   ATP [cytosol] + H2O [cytosol] + Phosphatidylethanolamine (ditetradecanoyl, n-C14:0) [cytosol] -> ADP [cytosol] + H+ [cytosol] + Phosphate [cytosol] + Phosphatidylethanolamine (ditetradecanoyl, n-C14:0) [periplasm]
   Genes: WP_019118057.1

44. Phosphatidylethanolamine transport via ABC system (n-C16:0, periplasm) (PE160abcpp)
   ATP [cytosol] + H2O [cytosol] + Phosphatidylethanolamine (dihexadecanoyl, n-C16:0) [cytosol] -> ADP [cytosol] + H+ [cytosol] + Phosphate [cytosol] + Phosphatidylethanolamine (dihexadecanoyl, n-C16:0) [periplasm]
   Genes: WP_019118057.1

45. Phosphatidylethanolamine transport via ABC system (n-C18:0, periplasm) (PE180abcpp)
   ATP [cytosol] + H2O [cytosol] + Phosphatidylethanolamine (dioctadecanoyl, n-C18:0) [cytosol] -> ADP [cytosol] + H+ [cytosol] + Phosphate [cytosol] + Phosphatidylethanolamine (dioctadecanoyl, n-C18:0) [periplasm]
   Genes: WP_019118057.1

46. Phosphatidylglycerol transport via ABC system (n-C14:0, periplasm) (PG140abcpp)
   ATP [cytosol] + H2O [cytosol] + Phosphatidylglycerol (ditetradecanoyl, n-C14:0) [cytosol] -> ADP [cytosol] + H+ [cytosol] + Phosphate [cytosol] + Phosphatidylglycerol (ditetradecanoyl, n-C14:0) [periplasm]
   Genes: WP_019118057.1

47. Phosphatidylglycerol transport via ABC system (n-C14:1, periplasm) (PG141abcpp)
   ATP [cytosol] + H2O [cytosol] + Phosphatidylglycerol (ditetradec-7-enoyl, n-C14:1) [cytosol] -> ADP [cytosol] + H+ [cytosol] + Phosphate [cytosol] + Phosphatidylglycerol (ditetradec-7-enoyl, n-C14:1) [periplasm]
   Genes: WP_019118057.1

48. Phosphatidylglycerol transport via ABC system (n-C16:0, periplasm) (PG160abcpp)
   ATP [cytosol] + H2O [cytosol] + Phosphatidylglycerol (dihexadecanoyl, n-C16:0) [cytosol] -> ADP [cytosol] + H+ [cytosol] + Phosphate [cytosol] + Phosphatidylglycerol (dihexadecanoyl, n-C16:0) [periplasm]
   Genes: WP_019118057.1

49. Phosphatidylglycerol transport via ABC system (n-C16:1, periplasm) (PG161abcpp)
   ATP [cytosol] + H2O [cytosol] + Phosphatidylglycerol (dihexadec-9-enoyl, n-C16:1) [cytosol] -> ADP [cytosol] + H+ [cytosol] + Phosphate [cytosol] + Phosphatidylglycerol (dihexadec-9-enoyl, n-C16:1) [periplasm]
   Genes: WP_019118057.1

50. Phosphatidylglycerol transport via ABC system (n-C18:0, periplasm) (PG180abcpp)
   ATP [cytosol] + H2O [cytosol] + Phosphatidylglycerol (dioctadecanoyl, n-C18:0) [cytosol] -> ADP [cytosol] + H+ [cytosol] + Phosphate [cytosol] + Phosphatidylglycerol (dioctadecanoyl, n-C18:0) [periplasm]
   Genes: WP_019118057.1

51. Phosphatidylglycerol transport via ABC system (n-C18:1, periplasm) (PG181abcpp)
   ATP [cytosol] + H2O [cytosol] + Phosphatidylglycerol (dioctadec-11-enoyl, n-C18:1) [cytosol] -> ADP [cytosol] + H+ [cytosol] + Phosphate [cytosol] + Phosphatidylglycerol (dioctadec-11-enoyl, n-C18:1) [periplasm]
   Genes: WP_019118057.1

52. Phosphatidylglycerophosphate transport via ABC system (n-C12:0, periplasm) (PGP120abcpp)
   ATP [cytosol] + H2O [cytosol] + Phosphatidylglycerophosphate (didodecanoyl, n-C12:0) [cytosol] -> ADP [cytosol] + H+ [cytosol] + Phosphate [cytosol] + Phosphatidylglycerophosphate (didodecanoyl, n-C12:0) [periplasm]
   Genes: WP_019118057.1

53. Phosphatidylglycerophosphate transport via ABC system (n-C14:0, periplasm) (PGP140abcpp)
   ATP [cytosol] + H2O [cytosol] + Phosphatidylglycerophosphate (ditetradecanoyl, n-C14:0) [cytosol] -> ADP [cytosol] + H+ [cytosol] + Phosphate [cytosol] + Phosphatidylglycerophosphate (ditetradecanoyl, n-C14:0) [periplasm]
   Genes: WP_019118057.1

54. Phosphatidylglycerophosphate transport via ABC system (n-C16:0, periplasm) (PGP160abcpp)
   ATP [cytosol] + H2O [cytosol] + Phosphatidylglycerophosphate (dihexadecanoyl, n-C16:0) [cytosol] -> ADP [cytosol] + H+ [cytosol] + Phosphate [cytosol] + Phosphatidylglycerophosphate (dihexadecanoyl, n-C16:0) [periplasm]
   Genes: WP_019118057.1

55. Phosphatidylglycerophosphate transport via ABC system (n-C16:1, periplasm) (PGP161abcpp)
   ATP [cytosol] + H2O [cytosol] + Phosphatidylglycerophosphate (dihexadec-9-enoyl, n-C16:1) [cytosol] -> ADP [cytosol] + H+ [cytosol] + Phosphate [cytosol] + Phosphatidylglycerophosphate (dihexadec-9-enoyl, n-C16:1) [periplasm]
   Genes: WP_019118057.1

56. Phosphatidylglycerophosphate transport via ABC system (n-C18:0, periplasm) (PGP180abcpp)
   ATP [cytosol] + H2O [cytosol] + Phosphatidylglycerophosphate (dioctadecanoyl, n-C18:0) [cytosol] -> ADP [cytosol] + H+ [cytosol] + Phosphate [cytosol] + Phosphatidylglycerophosphate (dioctadecanoyl, n-C18:0) [periplasm]
   Genes: WP_019118057.1

57. Phosphatidylglycerophosphate transport via ABC system (n-C18:1, periplasm) (PGP181abcpp)
   ATP [cytosol] + H2O [cytosol] + Phosphatidylglycerophosphate (dioctadec-11-enoyl, n-C18:1) [cytosol] -> ADP [cytosol] + H+ [cytosol] + Phosphate [cytosol] + Phosphatidylglycerophosphate (dioctadec-11-enoyl, n-C18:1) [periplasm]
   Genes: WP_019118057.1

58. Inorganic diphosphatase (one proton translocation) (periplasm) (PPA_1pp), EC 3.6.1.1
   H2O [cytosol] + Diphosphate [cytosol] -> 2 Phosphate [cytosol] + H+ [periplasm]
   Genes: WP_019118758.1

59. L-serine via sodium symport (periplasm) (SERt4pp)
   Sodium [periplasm] + L-Serine [periplasm] -> Sodium [cytosol] + L-Serine [cytosol]
   Genes: WP_019117434.1

60. L-threonine  via sodium symport (periplasm) (THRt4pp)
   Sodium [periplasm] + L-Threonine [periplasm] -> Sodium [cytosol] + L-Threonine [cytosol]
   Genes: WP_019117434.1

61. Uracil transport in via proton symport (periplasm) (URAt2pp)
   H+ [periplasm] + Uracil [periplasm] -> H+ [cytosol] + Uracil [cytosol]
   Genes: WP_019117561.1

62. Xanthine transport in via proton symport (periplasm) (XANt2pp)
   H+ [periplasm] + Xanthine [periplasm] -> H+ [cytosol] + Xanthine [cytosol]
   Genes: WP_019118637.1

63. D-arabinose transport via ABC system (periplasm) (DARBabcpp)
   ATP [cytosol] + H2O [cytosol] + D Arabinose [periplasm] -> ADP [cytosol] + H+ [cytosol] + Phosphate [cytosol] + D Arabinose [cytosol]

64. D-arabinose transport via proton antiport (periplasm) (DARBt3ipp)
   H+ [periplasm] + D Arabinose [cytosol] -> H+ [cytosol] + D Arabinose [periplasm]
   Genes: WP_019119028.1

65. Glutathione export via ABC system (cytoplasm to periplasm) (GTHRDabc2pp)
   ATP [cytosol] + Reduced glutathione [cytosol] + H2O [cytosol] -> ADP [cytosol] + H+ [cytosol] + Phosphate [cytosol] + Reduced glutathione [periplasm]
   Genes: WP_019117662.1

66. Reduced glutathione via ABC system (periplasm) (GTHRDabcpp)
   ATP [cytosol] + H2O [cytosol] + Reduced glutathione [periplasm] -> ADP [cytosol] + Reduced glutathione [cytosol] + H+ [cytosol] + Phosphate [cytosol]

Genes: WP_019118787.1, WP_019118219.1, WP_019118637.1, WP_004839557.1, WP_019118332.1, WP_026074047.1, WP_019118109.1, WP_019119028.1, WP_004838740.1, WP_004839902.1, WP_019118885.1, WP_019118886.1, WP_019117729.1, WP_019118950.1, WP_019118958.1, WP_019117662.1, WP_019118057.1, WP_019118758.1, WP_019117434.1, WP_019117561.1